One subsystem of output (mishakula-group/BioEMMA_article), a genome-scale metabolic model of an organism or community that the file does not name: 12 reactions and 3 genes.

- S-Adenosyl-L-methionine + 2-Hexaprenyl-6-methoxy-1,4-benzoquinone -> H+ + S-Adenosyl-homocysteine + 2-Hexaprenyl-3-methyl-6-methoxy-1,4-benzoquinone in the cytosol. rxn03391 (EC 2.1.1.201), encoded by GJPNBCKF_03113.
- S-Adenosyl-L-methionine + 2-Octaprenyl-6-hydroxyphenol <-> H+ + S-Adenosyl-homocysteine + 2-Octaprenyl-6-methoxyphenol in the cytosol. S-adenosyl-L-methionine:3-(all-trans-octaprenyl)benzene-1,2-diol 2-O-methyltransferase (EC 2.1.1.222), encoded by GJPNBCKF_00955.
- S-Adenosyl-L-methionine + 3-Demethylubiquinone-9 <-> S-Adenosyl-homocysteine + Ubiquinone-9 in the cytosol. S-adenosyl-L-methionine:2-nonaprenyl-3-methyl-5-hydroxy-6-methoxy-1,4-benzoquinone 3-O-methyltransferase (EC 2.1.1.64), encoded by GJPNBCKF_00955.
- S-Adenosyl-L-methionine + 2-Octaprenyl-3-methyl-5-hydroxy-6-methoxy-1,4-benzoquinol <-> H+ + S-Adenosyl-homocysteine + Ubiquinol-8 in the cytosol. 5-demethylubiquinone-8 methyltransferase (EC 2.1.1.64), encoded by GJPNBCKF_00955.
- S-Adenosyl-L-methionine + 2-Octaprenyl-3-methyl-5-hydroxy-6-methoxy-1,4-benzoquinone <-> H+ + S-Adenosyl-homocysteine + Ubiquinone-8 in the cytosol. 3-demethylubiquinone-9 3-o-methyltransferase (EC 2.1.1.64), encoded by GJPNBCKF_00955.
- S-Adenosyl-L-methionine + 3-Polyprenylcatechol <-> H+ + S-Adenosyl-homocysteine + 2-Polyprenyl-6-methoxyphenol in the cytosol. S-adenosyl-L-methionine:3-polyprenylcatechol 1-O-methyltransferase (EC 2.1.1.222), encoded by GJPNBCKF_00955.
- S-Adenosyl-L-methionine + 2-Polyprenyl-3-methyl-5-hydroxy-6-methoxy-1,4-benzoquinone <-> H+ + S-Adenosyl-homocysteine + Q in the cytosol. R08781 (EC 2.1.1.64), encoded by GJPNBCKF_00955.
- S-Adenosyl-L-methionine + 2-Octaprenyl-6-methoxy-1,4-benzoquinone -> H+ + S-Adenosyl-homocysteine + 2-Octaprenyl-3-methyl-6-methoxy-1,4-benzoquinone in the cytosol. rxn03397_c0 (EC 2.1.1.201), encoded by GJPNBCKF_03113.
- 4-Hydroxybenzoate + all-trans-Hexaprenyl diphosphate -> PPi + H+ + 3-Hexaprenyl-4-hydroxybenzoate in the cytosol. rxn03894 (EC 2.5.1.39), encoded by GJPNBCKF_01729.
- 4-Hydroxybenzoate + Solanesyl diphosphate -> PPi + H+ + Nonaprenyl-4-hydroxybenzoate in the cytosol. solanesyl-diphosphate:4-hydroxybenzoate nonaprenyltransferase (EC 2.5.1.39), encoded by GJPNBCKF_01729.
- S-Adenosyl-L-methionine + 2-Octaprenyl-6-methoxy-1,4-benzoquinol -> H+ + S-Adenosyl-homocysteine + 2-Octaprenyl3-methyl-6-methoxy- 1,4-benzoquinol in the cytosol. 2-Octaprenyl-6-methoxy-benzoquinol methylase (EC 2.1.1.201), encoded by GJPNBCKF_03113.
- S-Adenosyl-L-methionine + 2-Polyprenyl-6-methoxy-1,4-benzoquinone -> H+ + S-Adenosyl-homocysteine + 2-Polyprenyl-3-methyl-6-methoxy-1,4-benzoquinone in the cytosol. R08774 (EC 2.1.1.201), encoded by GJPNBCKF_03113.

Genes: GJPNBCKF_03113, GJPNBCKF_00955, GJPNBCKF_01729

Subsystem: ubiquinol-8 biosynthesis (prokaryotic)